Lactobacillus rhamnosus LR231 (Tjmoutinho/Lactobacillus): genome-scale metabolic model of Lacticaseibacillus rhamnosus
File 1408205.4.xml in the GitHub repository Tjmoutinho/Lactobacillus.

The model has 1102 reactions, 1151 metabolites and 578 genes. Metabolites by compartment: cytosol 1046, extracellular 105.
The model file names no subsystems; reactions are grouped by the subsystem or pathway that their identifiers have in BiGG, VMH, KEGG or MetaCyc, so a group may be only a fragment of its pathway.

Subsystems (reactions, genes):
- Reactions with no subsystem: 295, 211
- Transport: 111, 103
- Exchange and demand reactions: 106, 0
- Purine metabolism: 52, 38
- Pyrimidine metabolism: 45, 38
- Glycolysis / Gluconeogenesis: 23, 32
- Glycine, serine and threonine metabolism: 20, 22
- Pentose phosphate pathway: 18, 24
- Galactose metabolism: 15, 19
- Histidine metabolism: 14, 14
- Pentose and glucuronate interconversions: 14, 14
- Porphyrin and chlorophyll metabolism: 14, 4
- Amino sugar and nucleotide sugar metabolism: 13, 15
- Starch and sucrose metabolism: 12, 13
- Arginine and proline metabolism: 12, 8
- Fatty acid biosynthesis: 12, 5
- Alanine, aspartate and glutamate metabolism: 11, 12
- One carbon pool by folate: 11, 7
- Pantothenate and CoA biosynthesis: 10, 6
- Glycerophospholipid metabolism: 10, 9
- Pyruvate metabolism: 10, 18
- Nicotinate and nicotinamide metabolism: 10, 9
- Terpenoid backbone biosynthesis: 9, 10
- Cysteine and methionine metabolism: 9, 14
- Lysine biosynthesis: 8, 6
- Propanoate metabolism: 8, 11
- Fructose and mannose metabolism: 8, 13
- Glyoxylate and dicarboxylate metabolism: 8, 10
- Peptidoglycan biosynthesis: 7, 5
- Thiamine metabolism: 7, 8
- Naphthalene degradation: 7, 3
- Ubiquinone and other terpenoid-quinone biosynthesis: 7, 6
- Primary bile acid biosynthesis: 6, 2
- Vitamin B6 metabolism: 6, 4
- Phenylalanine, tyrosine and tryptophan biosynthesis: 6, 8
- Fatty acid elongation: 6, 1
- Inositol phosphate metabolism: 6, 6
- Anthocyanin biosynthesis: 6, 1
- Glutathione metabolism: 5, 6
- Streptomycin biosynthesis: 5, 5
- Sphingolipid metabolism: 4, 3
- Atrazine degradation: 4, 2
- Retinol metabolism: 4, 3
- Valine, leucine and isoleucine degradation: 4, 2
- Folate biosynthesis: 4, 2
- Tryptophan metabolism: 4, 3
- Methane metabolism: 3, 6
- Phenylalanine metabolism: 3, 6
- Citrate cycle (TCA cycle): 3, 2
- Glycerolipid metabolism: 3, 5
- Taurine and hypotaurine metabolism: 3, 4
- Geraniol degradation: 3, 1
- Carbon fixation in photosynthetic organisms: 3, 4
- Chloroalkane and chloroalkene degradation: 3, 3
- Drug metabolism - cytochrome P450: 3, 2
- Butanoate metabolism: 3, 3
- D-Glutamine and D-glutamate metabolism: 3, 3
- Limonene and pinene degradation: 2, 1
- glycerol-3-phosphate to cytochrome bo oxidase electron transfer: 2, 1
- beta-Alanine metabolism: 2, 3
- Fatty Acid Degradation: 2, 3
- Steroid biosynthesis: 2, 1
- Riboflavin metabolism: 2, 1
- Arachidonic acid metabolism: 2, 1
- Ether lipid metabolism: 2, 1
- Ascorbate and aldarate metabolism: 2, 3
- Polycyclic aromatic hydrocarbon degradation: 2, 1
- Lysine degradation: 2, 1
- D-Alanine metabolism: 2, 2
- Carotenoid biosynthesis: 2, 2
- Glycosphingolipid biosynthesis - ganglio series: 2, 2
- Benzoate degradation: 2, 2
- long-chain fatty acid activation: 2, 1
- Drug metabolism - other enzymes: 2, 2
- Tyrosine metabolism: 2, 4
- superpathway of chorismate metabolism: 2, 0
- glycine betaine biosynthesis IV (from glycine): 2, 0
- S-adenosyl-L-methionine cycle I: 1, 1
- superpathway of purines degradation in plants: 1, 1
- superpathway of (Kdo)2-lipid A biosynthesis: 1, 1
- (aminomethyl)phosphonate degradation: 1, 1
- Phosphonate and phosphinate metabolism: 1, 1
- 2-deoxy-D-glucose 6-phosphate degradation: 1, 1
- pyruvate fermentation to opines: 1, 1
- fructan biosynthesis: 1, 2
- glycerol degradation I: 1, 2
- citrate lyase activation: 1, 1
- Clavulanic acid biosynthesis: 1, 1
- Aminobenzoate degradation: 1, 1
- Synthesis and degradation of ketone bodies: 1, 1
- Lipoic acid metabolism: 1, 1
- Selenocompound metabolism: 1, 2
- Flavone and flavonol biosynthesis: 1, 1
- rubber biosynthesis: 1, 1
- Nitrogen metabolism: 1, 1
- sophoraflavanone G biosynthesis: 1, 1
- glycerol degradation V: 1, 3
- heterolactic fermentation: 1, 2
- ATP biosynthesis: 1, 5
- Lipopolysaccharide biosynthesis: 1, 1
- superpathway of methylglyoxal degradation: 1, 2
- aerobic respiration I (cytochrome c): 1, 1
- dibenzothiophene desulfurization: 1, 2
- lactose degradation II: 1, 1
- Cyanoamino acid metabolism: 1, 1
- ophiobolin F biosynthesis: 1, 3
- Metabolism of xenobiotics by cytochrome P450: 1, 2
- vicianin bioactivation: 1, 2
- L-lysine biosynthesis V: 1, 1
- superpathway of cytosolic glycolysis (plants), pyruvate dehydrogenase and TCA cycle: 1, 1
- Styrene degradation: 1, 1
- C5-Branched dibasic acid metabolism: 1, 1
- sedoheptulose bisphosphate bypass: 1, 2
- pentose phosphate pathway (oxidative branch) I: 1, 1
- 2'-deoxymugineic acid phytosiderophore biosynthesis: 1, 1
- superpathway of pentose and pentitol degradation: 1, 1
- poly(ribitol phosphate) wall teichoic acid biosynthesis I (B. subtilis): 1, 0
- enterobacterial common antigen biosynthesis: 1, 0
- L-isoleucine degradation I: 1, 0
- L-leucine degradation I: 1, 0

Biomass reaction GramPositiveBiomass auto biomass: 41.2914 ATP + 0.00793966 NAD + 0.00793966 NADP + 0.00793966 CoA + 0.00793966 FAD + 0.00793966 Pyridoxal phosphate + 0.00793966 S-Adenosyl-L-methionine + 0.261005 L-Glutamate + 0.00793966 Heme + 0.00793966 Mn2+ + 0.409331 Glycine + 0.00793966 Zn2+ + 0.267561 L-Alanine + 0.0424026 GTP + 0.323695 L-Lysine + 0.148326 L-Aspartate + 0.00793966 GSH + 0.00793966 Sulfate + 0.193398 L-Arginine + 0.0261242 CTP + 0.261005 L-Glutamine + 0.216753 L-Serine + 0.00793966 TPP + 0.00793966 Cu2+ + 0.113498 L-Methionine + 0.0282247 UTP + 0.00793966 Ca2+ + 0.0544956 L-Tryptophan + 0.176189 L-Phenylalanine + 41.257 H+ + 0.11104 L-Tyrosine + 0.056954 L-Cysteine + 0.00793966 Tetrahydrofolate + 0.00793966 Cl- + 0.34746 L-Leucine + 0.0142164 dATP + 0.00793966 Putrescine + 0.0819482 L-Histidine + 0.161028 L-Proline + 0.148326 L-Asparagine + 0.00793966 Co2+ + 0.307716 L-Valine + 0.186842 L-Threonine + 0.00793966 Calomide + 0.00793966 10-Formyltetrahydrofolate + 0.00793966 K+ + 0.00793966 Riboflavin + 0.0126577 dGTP + 0.00793966 Mg + 0.00793966 Spermidine + 0.270429 L-Isoleucine + 0.00793966 5-Methyltetrahydrofolate + 0.0126577 dCTP + 0.0142164 TTP + 0.00793966 Siroheme + 0.00180606 Bactoprenyl diphosphate + 0.00793966 Fe2+ + 0.00793966 fe3 + 0.00180606 tcam + 0.00793966 ACP + 0.00793966 2-Demethylmenaquinone 8 + 0.00793966 Menaquinone 8 + 0.00858713 phosphatidylethanolamine dioctadecanoyl + 0.00858713 Phosphatidylglycerol dioctadecanoyl + 0.00793966 Ubiquinone-8 + 0.00180606 Peptidoglycan polymer (n subunits) + 0.00180606 glycerol teichoic acid (n=45), linked, unsubstituted + 0.00180606 glycerol teichoic acid (n=45), linked, D-ala substituted + 0.00180606 glycerol teichoic acid (n=45), linked, glucose substituted + 0.00858713 Diisoheptadecanoylphosphatidylethanolamine + 0.00858713 Dianteisoheptadecanoylphosphatidylethanolamine + 0.00858713 Diisoheptadecanoylphosphatidylglycerol + 0.00858713 Dianteisoheptadecanoylphosphatidylglycerol + 0.00180606 Stearoyllipoteichoic acid (n=24), linked, unsubstituted + 0.00180606 Isoheptadecanoyllipoteichoic acid (n=24), linked, unsubstituted + 0.00180606 Anteisoheptadecanoyllipoteichoic acid (n=24), linked, unsubstituted + 0.00180606 Stearoyllipoteichoic acid (n=24), linked, glucose substituted + 0.00180606 Isoheptadecanoyllipoteichoic acid (n=24), linked, glucose substituted + 0.00180606 Anteisoheptadecanoyllipoteichoic acid (n=24), linked, glucose substituted + 0.00180606 Stearoyllipoteichoic acid (n=24), linked, N-acetyl-D-glucosamine + 0.00180606 Isoheptadecanoyllipoteichoic acid (n=24), linked, N-acetyl-D-glucosamine + 0.00180606 Anteisoheptadecanoyllipoteichoic acid (n=24), linked, N-acetyl-D-glucosamine + 0.00180606 Stearoyllipoteichoic acid (n=24), linked, D-alanine substituted + 0.00180606 Isoheptadecanoyllipoteichoic acid (n=24), linked, D-alanine substituted + 0.00180606 Anteisoheptadecanoyllipoteichoic acid (n=24), linked, D-alanine substituted + 0.00858713 Stearoylcardiolipin (B. subtilis) + 0.00858713 Isoheptadecanoylcardiolipin (B. subtilis) + 0.00858713 Anteisoheptadecanoylcardiolipin (B. subtilis) + Protein biosynthesis + DNA replication + RNA transcription => 45.354 H2O + 41.257 ADP + 41.2491 Phosphate + 0.184895 PPi + 0.00793966 Dimethylbenzimidazole + 0.00793966 Cobinamide + Biomass + 0.00793966 apo-ACP + 0.00722423 Peptidoglycan polymer (n-1 subunits)